1896969.0 (lanl/friendlyNets): D-Glutamine and D-glutamate metabolism
Organism: Alistipes sp. 56_sp_Nov_56_25
3 reactions and 3 genes.
The model file names no subsystems; reactions are grouped by the subsystem or pathway that their identifiers have in BiGG, VMH, KEGG or MetaCyc, so a group may be only a fragment of its pathway.

reaction | equation | compartment | EC | gene rule | PMID
rxn02286_c0: UDP-N-acetylmuramate:L-alanine ligase (ADP-forming) | UDP-MurNAc + ATP + L-Alanine => UDP-N-acetylmuramoyl-L-alanine + ADP + Phosphate + H+ | cytosol | 6.3.2.8 | OKY82872.1 | -
rxn02008_c0: UDP-N-acetylmuramoyl-L-alanine:D-glutamate ligase(ADP-forming) | D-Glutamate + ATP + UDP-N-acetylmuramoyl-L-alanine => ADP + Phosphate + H+ + UDP-N-acetylmuramoyl-L-alanyl-D-glutamate | cytosol | 6.3.2.9 | OKY83661.1 | -
rxn00193_c0: glutamate racemase | L-Glutamate <=> D-Glutamate | cytosol | 5.1.1.3 | OKY83354.1 | -